Aflatoxin biosynthesis in Mycobacterium canettii CIPT 140070008
Subsystem of Path2Models BMID000000142729, a genome-scale metabolic model of Mycobacterium canettii CIPT 140070008. It holds 1 reaction and 3 genes.
The model assigns no subsystems; reactions are grouped by the KEGG pathway of their KEGG reaction, so a group may be only a fragment of its pathway. Arrows are two-way because the pipeline did not curate directions.

1. Acetyl-CoA:carbon-dioxide ligase (ADP-forming), EC 6.4.1.2
   H(+) + malonyl-CoA(5-) + ADP + phosphate ⇌ acetyl-CoA(4-) + ATP + bicarbonate  (intracellular)
   Genes: BN43_20364 or BN43_40167 or BN43_60300